One subsystem of model (O2U/Lepto-Gluc-Metab), a genome-scale metabolic model of an organism or community that the file does not name: 3 reactions and 8 genes.
The model file names no subsystems; reactions are grouped by the subsystem or pathway that their identifiers have in BiGG, VMH, KEGG or MetaCyc, so a group may be only a fragment of its pathway.
Identifiers like bsym:CIT39_05030 are KEGG genes, often of other species, which seem to stand in for this genome's matching genes.

- O-Acetyl-L-serine + CoA → Acetyl-CoA + L-Serine in the cytosol. Serine Acetyltransferase (EC 2.3.1.30), encoded by bsym:CIT39_05030 or lil:LA_0062 or lic:LIC_12184.
- Pyruvate + H2S2O3 → Sulfite + Mercaptopyruvate in the cytosol. 3-Mercaptopyruvate:cyanide sulfurtransferase (EC 2.8.1.2), encoded by lil:LA_2947.
- Mercaptopyruvate + L-Glutamate → 2-Oxoglutarate + L-Cysteine in the cytosol. CGT (EC 2.6.1.1, 2.6.1.3), encoded by lic:LIC_11790 or kst:KSMBR1_2855 or pmut:DPM13_18890 or kqi:F1D05_15540.

Genes: bsym:CIT39_05030, lil:LA_0062, lic:LIC_12184, lic:LIC_11790, kst:KSMBR1_2855, pmut:DPM13_18890, kqi:F1D05_15540, lil:LA_2947

Subsystem: Cysteine and methionine metabolism